# Metabolic pathways - Pseudomonas tohonis (part 10 of 10)
KEGG pathway ptw01100
Organism: Pseudomonas tohonis (Prokaryotes > Bacteria > other Gammaproteobacteria > Pseudomonas)
Projected from a reference pathway through KEGG orthologs, so not all of it need apply to this organism.

Further reactions
- O-Acetyl-L-homoserine <=> L-Homoserine. Acetyl-CoA + L-Homoserine <=> CoA + O-Acetyl-L-homoserine (R01776, EC 2.3.1.31). Catalysed by homoserine O-acetyltransferase/O-succinyltransferase: metX.
- Quinate <=> 3-Dehydroquinate. Quinate + NAD+ <=> 3-Dehydroquinate + NADH + H+ (R01872, EC 1.1.1.24). Catalysed by quinate/shikimate dehydrogenase (NAD+): aroE_3.
- O-Acetyl-L-homoserine <=> L-Homocysteine. O-Acetyl-L-homoserine + Thiosulfate + Thioredoxin + H+ <=> L-Homocysteine + Sulfite + Thioredoxin disulfide + Acetate (R02026). Catalysed by cystathionine gamma-synthase: mdeA; O-acetylhomoserine (thiol)-lyase: metY.
- N-Methylhistamine <=> Methylimidazole acetaldehyde. N-Methylhistamine + H2O + Oxygen <=> Methylimidazole acetaldehyde + Ammonia + Hydrogen peroxide (R04674, EC 1.4.3.4). Catalysed by monoamine oxidase: TUM18999_05610, TUM18999_30990.
- (S)-Lactaldehyde <=> (S)-Lactate. (S)-Lactaldehyde + NAD+ + H2O <=> (S)-Lactate + NADH + H+ (R01446, EC 1.2.1.22). Catalysed by lactaldehyde dehydrogenase / glycolaldehyde dehydrogenase: TUM18999_41840.
- Nicotinamide-beta-riboside <=> Nicotinamide. Nicotinamide-beta-riboside + Orthophosphate <=> Nicotinamide + alpha-D-Ribose 1-phosphate (R02294, EC 2.4.2.1). Catalysed by purine-nucleoside phosphorylase: deoD2.
- Nicotinamide-beta-riboside <=> Nicotinamide D-ribonucleotide. Nicotinamide D-ribonucleotide + H2O <=> Nicotinamide-beta-riboside + Orthophosphate (R02323, EC 3.1.3.5). Catalysed by 5'-nucleotidase: TUM18999_19500, TUM18999_52290; 5'/3'-nucleotidase: surE.
- Nicotinamide D-ribonucleotide <=> NAD+. NAD+ + H2O <=> AMP + Nicotinamide D-ribonucleotide (R00103, EC 3.6.1.22, 3.6.1.9). Catalysed by NAD+ diphosphatase: nudC; nucleoside triphosphate diphosphatase: TUM18999_45510.
- Nicotinamide D-ribonucleotide <=> NAD+. ATP + Nicotinamide D-ribonucleotide <=> Diphosphate + NAD+ (R00137, EC 2.7.7.1, 2.7.7.18). Catalysed by nicotinate-nucleotide adenylyltransferase: nadD; HTH-type transcriptional regulator, transcriptional repressor of NAD biosynthesis genes: TUM18999_15330.
- Nicotinamide D-ribonucleotide <=> Nicotinate D-ribonucleotide. Nicotinamide D-ribonucleotide + H2O <=> Nicotinate D-ribonucleotide + Ammonia (R02322, EC 3.5.1.42). Catalysed by nicotinamide-nucleotide amidase: TUM18999_32210, TUM18999_45930.
- Nicotinamide-beta-riboside <=> Nicotinamide D-ribonucleotide. ATP + Nicotinamide-beta-riboside <=> ADP + Nicotinamide D-ribonucleotide (R02324, EC 2.7.1.22). Catalysed by HTH-type transcriptional regulator, transcriptional repressor of NAD biosynthesis genes: TUM18999_15330.
- Deoxycytidine <=> Deoxyuridine. Deoxycytidine + H2O <=> Deoxyuridine + Ammonia (R02485, EC 3.5.4.5). Catalysed by cytidine deaminase: TUM18999_52280.
- Deoxyuridine <=> dUMP. dUMP + H2O <=> Deoxyuridine + Orthophosphate (R02102, EC 3.1.3.5). Catalysed by 5'-nucleotidase: TUM18999_19500, TUM18999_52290; 5'/3'-nucleotidase: surE.
- Deoxyuridine <=> Uracil. Deoxyuridine + Orthophosphate <=> Uracil + 2-Deoxy-D-ribose 1-phosphate (R02484, EC 2.4.2.4, 2.4.2.1). Catalysed by thymidine phosphorylase: deoA; purine-nucleoside phosphorylase: deoD2.
- (R)-S-Lactoylglutathione <=> Methylglyoxal. (R)-S-Lactoylglutathione <=> Glutathione + Methylglyoxal (R02530, EC 4.4.1.5). Catalysed by lactoylglutathione lyase: gloA1 (TUM18999_48000).
- beta-D-Fructose 6-phosphate <=> alpha-D-Glucose 6-phosphate. alpha-D-Glucose 6-phosphate <=> beta-D-Fructose 6-phosphate (R02740, EC 5.3.1.9). Catalysed by glucose-6-phosphate isomerase: pgi.
- 2-Deoxy-D-ribose 1-phosphate <=> 2-Deoxy-D-ribose 5-phosphate (R02749, EC 5.4.2.7). Catalysed by phosphopentomutase: deoB.
- 2-Deoxy-D-ribose 5-phosphate <=> D-Glyceraldehyde 3-phosphate. 2-Deoxy-D-ribose 5-phosphate <=> D-Glyceraldehyde 3-phosphate + Acetaldehyde (R01066, EC 4.1.2.4). Catalysed by deoxyribose-phosphate aldolase: deoC (TUM18999_52260).
- 3-Oxoacyl-[acyl-carrier protein] <=> (3R)-3-Hydroxyacyl-[acyl-carrier protein]. (3R)-3-Hydroxyacyl-[acyl-carrier protein] + NADP+ <=> 3-Oxoacyl-[acyl-carrier protein] + NADPH + H+ (R02767, EC 1.1.1.100). Catalysed by 3-oxoacyl-[acyl-carrier protein] reductase: speA_1, fabG_2, TUM18999_25580, TUM18999_28650, TUM18999_33710, TUM18999_37720, TUM18999_53770, fabG_3, TUM18999_59970.
- (3R)-3-Hydroxyacyl-[acyl-carrier protein] <=> trans-2,3-Dehydroacyl-[acyl-carrier protein]. (3R)-3-Hydroxyacyl-[acyl-carrier protein] <=> trans-2,3-Dehydroacyl-[acyl-carrier protein] + H2O (R10208, EC 4.2.1.59). Catalysed by 3-hydroxyacyl-[acyl-carrier protein] dehydratase / trans-2-decenoyl-[acyl-carrier protein] isomerase: fabA; 3-hydroxyacyl-[acyl-carrier-protein] dehydratase: fabZ.
- UDP-N-acetylmuramoyl-L-alanine <=> UDP-N-acetylmuramoyl-L-alanyl-D-glutamate. ATP + UDP-N-acetylmuramoyl-L-alanine + D-Glutamate <=> ADP + Orthophosphate + UDP-N-acetylmuramoyl-L-alanyl-D-glutamate (R02783, EC 6.3.2.9). Catalysed by UDP-N-acetylmuramoylalanine--D-glutamate ligase: murD (TUM18999_13390).
- UDP-N-acetylmuramoyl-L-alanyl-gamma-D-glutamyl-L-lysine <=> UDPMurNAc(oyl-L-Ala-D-gamma-Glu-L-Lys-D-Ala-D-Ala). ATP + UDP-N-acetylmuramoyl-L-alanyl-gamma-D-glutamyl-L-lysine + D-Alanyl-D-alanine <=> ADP + Orthophosphate + UDPMurNAc(oyl-L-Ala-D-gamma-Glu-L-Lys-D-Ala-D-Ala) (R04573, EC 6.3.2.10). Catalysed by UDP-N-acetylmuramoyl-tripeptide--D-alanyl-D-alanine ligase: murF.
- UDPMurNAc(oyl-L-Ala-D-gamma-Glu-L-Lys-D-Ala-D-Ala) <=> MurAc(oyl-L-Ala-D-gamma-Glu-L-Lys-D-Ala-D-Ala)-diphospho-undecaprenol. UDPMurNAc(oyl-L-Ala-D-gamma-Glu-L-Lys-D-Ala-D-Ala) + di-trans,poly-cis-Undecaprenyl phosphate <=> UMP + MurAc(oyl-L-Ala-D-gamma-Glu-L-Lys-D-Ala-D-Ala)-diphospho-undecaprenol (R05629, EC 2.7.8.13). Catalysed by phospho-N-acetylmuramoyl-pentapeptide-transferase: mraY.
- MurAc(oyl-L-Ala-D-gamma-Glu-L-Lys-D-Ala-D-Ala)-diphospho-undecaprenol <=> Undecaprenyl-diphospho-N-acetylmuramoyl-(N-acetylglucosamine)-L-alanyl-gamma-D-glutamyl-L-lysyl-D-alanyl-D-alanine. MurAc(oyl-L-Ala-D-gamma-Glu-L-Lys-D-Ala-D-Ala)-diphospho-undecaprenol + UDP-N-acetyl-alpha-D-glucosamine <=> Undecaprenyl-diphospho-N-acetylmuramoyl-(N-acetylglucosamine)-L-alanyl-gamma-D-glutamyl-L-lysyl-D-alanyl-D-alanine + UDP (R05662, EC 2.4.1.227). Catalysed by UDP-N-acetylglucosamine--N-acetylmuramyl-(pentapeptide) pyrophosphoryl-undecaprenol N-acetylglucosamine transferase: murG.
- XTP <=> Xanthosine 5'-phosphate. XTP + H2O <=> Xanthosine 5'-phosphate + Diphosphate (R02720, EC 3.6.1.66). Catalysed by XTP/dITP diphosphohydrolase: TUM18999_05270.
- 5-Hydroxyindoleacetaldehyde <=> Serotonin. Serotonin + H2O + Oxygen <=> 5-Hydroxyindoleacetaldehyde + Ammonia + Hydrogen peroxide (R02908, EC 1.4.3.4). Catalysed by monoamine oxidase: TUM18999_05610, TUM18999_30990.
- Pantetheine <=> Pantetheine 4'-phosphate. ATP + Pantetheine <=> ADP + Pantetheine 4'-phosphate (R02971, EC 2.7.1.33). Catalysed by type III pantothenate kinase: coaX.
- UDP-N-acetylmuramoyl-L-alanine <=> UDP-N-acetylmuramate. ATP + UDP-N-acetylmuramate + L-Alanine <=> ADP + Orthophosphate + UDP-N-acetylmuramoyl-L-alanine (R03193, EC 6.3.2.8). Catalysed by UDP-N-acetylmuramate--alanine ligase: murC (TUM18999_13420).
- O-Acetyl-L-homoserine <=> L-Cystathionine. O-Acetyl-L-homoserine + L-Cysteine <=> L-Cystathionine + Acetate (R03217, EC 2.5.1.48). Catalysed by cystathionine gamma-synthase: mdeA.
- 2-Carboxy-2,5-dihydro-5-oxofuran-2-acetate <=> 3-Carboxy-cis,cis-muconate (R03307, EC 5.5.1.2). Catalysed by 3-carboxy-cis,cis-muconate cycloisomerase: pcaB (TUM18999_29820).
- 3-Carboxy-cis,cis-muconate <=> 3,4-Dihydroxybenzoate. 3,4-Dihydroxybenzoate + Oxygen <=> 3-Carboxy-cis,cis-muconate (R01631, EC 1.13.11.3). Catalysed by protocatechuate 3,4-dioxygenase, alpha subunit: pcaG (TUM18999_29670); protocatechuate 3,4-dioxygenase, beta subunit: TUM18999_29660.
- 2-Carboxy-2,5-dihydro-5-oxofuran-2-acetate <=> 2-Oxo-2,3-dihydrofuran-5-acetate. 2-Carboxy-2,5-dihydro-5-oxofuran-2-acetate <=> 2-Oxo-2,3-dihydrofuran-5-acetate + CO2 (R03470, EC 4.1.1.44). Catalysed by 4-carboxymuconolactone decarboxylase: TUM18999_12640, TUM18999_29840, TUM18999_51600.
- 3'-AMP <=> Adenosine. 3'-AMP + H2O <=> Adenosine + Orthophosphate (R01562, EC 3.1.3.6). Catalysed by 5'/3'-nucleotidase: surE.
- 3'-UMP <=> Uridine. 3'-UMP + H2O <=> Uridine + Orthophosphate (R01877, EC 3.1.3.6). Catalysed by 5'/3'-nucleotidase: surE.
- Carbamate <=> Carbamoyl phosphate. ATP + Carbamate <=> ADP + Carbamoyl phosphate (R01395, EC 2.7.2.2, 6.3.5.5). Catalysed by carbamate kinase: arcC; carbamoyl-phosphate synthase large subunit: carB; carbamoyl-phosphate synthase small subunit: carA.
- Hydrogen selenide <=> Selenophosphoric acid. ATP + Hydrogen selenide + H2O <=> AMP + Selenophosphoric acid + Orthophosphate (R03595, EC 2.7.9.3). Catalysed by selenide, water dikinase: selD (TUM18999_28010).
- Glutaminyl-tRNA <=> L-Glutamine. ATP + L-Glutamine + tRNA(Gln) <=> AMP + Diphosphate + Glutaminyl-tRNA (R03652, EC 6.1.1.18). Catalysed by glutaminyl-tRNA synthetase: glnS (TUM18999_20070).
- Aminoacetone <=> Methylglyoxal. Aminoacetone + H2O + Oxygen <=> Methylglyoxal + Ammonia + Hydrogen peroxide (R02529, EC 1.4.3.4). Catalysed by monoamine oxidase: TUM18999_05610, TUM18999_30990.
- Phylloquinone <=> Phylloquinol. Phylloquinone + NADH + H+ <=> Phylloquinol + NAD+ (R03816, EC 1.6.5.2). Catalysed by NAD(P)H dehydrogenase (quinone): TUM18999_27660, TUM18999_35740, TUM18999_42900, TUM18999_43380; NAD(P)H dehydrogenase (quinone): TUM18999_01100, TUM18999_45410.
- Glutaminyl-tRNA <=> L-Glutamyl-tRNA(Gln). Glutaminyl-tRNA + L-Glutamate + Orthophosphate + ADP <=> L-Glutamyl-tRNA(Gln) + L-Glutamine + ATP + H2O (R03905, EC 6.3.5.7). Catalysed by aspartyl-tRNA(Asn)/glutamyl-tRNA(Gln) amidotransferase subunit A: gatA_1 (TUM18999_12670), TUM18999_33180; aspartyl-tRNA(Asn)/glutamyl-tRNA(Gln) amidotransferase subunit B: gatB (TUM18999_12660); aspartyl-tRNA(Asn)/glutamyl-tRNA(Gln) amidotransferase subunit C: gatC (TUM18999_12680).
- 3'-CMP <=> Cytidine. 3'-CMP + H2O <=> Cytidine + Orthophosphate (R02370, EC 3.1.3.6). Catalysed by 5'/3'-nucleotidase: surE.
- 2-Hydroxyglutarate <=> 2-Hydroxyglutaryl-CoA. Acetyl-CoA + 2-Hydroxyglutarate <=> Acetate + 2-Hydroxyglutaryl-CoA (R04000, EC 2.8.3.12). Catalysed by glutaconate CoA-transferase, subunit A: TUM18999_29790; glutaconate CoA-transferase, subunit B: TUM18999_29800.
- 3-Hydroxyisovaleryl-CoA <=> 3-Methylcrotonyl-CoA. 3-Hydroxyisovaleryl-CoA <=> 3-Methylcrotonyl-CoA + H2O (R04137, EC 4.2.1.17). Catalysed by enoyl-CoA hydratase: paaF, TUM18999_48240; 3-hydroxyacyl-CoA dehydrogenase / enoyl-CoA hydratase / 3-hydroxybutyryl-CoA epimerase: TUM18999_23600; 3-hydroxyacyl-CoA dehydrogenase / enoyl-CoA hydratase / 3-hydroxybutyryl-CoA epimerase / enoyl-CoA isomerase: fadB.
- 2-Aminoethylphosphonate <=> Phosphonoacetaldehyde. 2-Aminoethylphosphonate + Pyruvate <=> Phosphonoacetaldehyde + L-Alanine (R04152, EC 2.6.1.37). Catalysed by 2-aminoethylphosphonate-pyruvate transaminase: phnW (TUM18999_09420).
- (2S,3S)-3-Hydroxy-2-methylbutanoyl-CoA <=> 2-Methylacetoacetyl-CoA. (2S,3S)-3-Hydroxy-2-methylbutanoyl-CoA + NAD+ <=> 2-Methylacetoacetyl-CoA + NADH + H+ (R04203, EC 1.1.1.35). Catalysed by 3-hydroxyacyl-CoA dehydrogenase / enoyl-CoA hydratase / 3-hydroxybutyryl-CoA epimerase: TUM18999_23600; 3-hydroxyacyl-CoA dehydrogenase / enoyl-CoA hydratase / 3-hydroxybutyryl-CoA epimerase / enoyl-CoA isomerase: fadB.
- (2S,3S)-3-Hydroxy-2-methylbutanoyl-CoA <=> 2-Methylbut-2-enoyl-CoA. (2S,3S)-3-Hydroxy-2-methylbutanoyl-CoA <=> 2-Methylbut-2-enoyl-CoA + H2O (R04204, EC 4.2.1.17). Catalysed by enoyl-CoA hydratase: paaF, TUM18999_48240; 3-hydroxyacyl-CoA dehydrogenase / enoyl-CoA hydratase / 3-hydroxybutyryl-CoA epimerase: TUM18999_23600; 3-hydroxyacyl-CoA dehydrogenase / enoyl-CoA hydratase / 3-hydroxybutyryl-CoA epimerase / enoyl-CoA isomerase: fadB.
- 2-Methylbut-2-enoyl-CoA <=> (S)-2-Methylbutanoyl-CoA. (S)-2-Methylbutanoyl-CoA + Acceptor <=> 2-Methylbut-2-enoyl-CoA + Reduced acceptor (R03172, EC 1.3.8.1, 1.3.8.7). Catalysed by butyryl-CoA dehydrogenase: TUM18999_29260; acyl-CoA dehydrogenase: TUM18999_36590, TUM18999_38310, TUM18999_55420.
- O-1-Alk-1-enyl-2-acyl-sn-glycero-3-phosphoethanolamine <=> 1-Alkenyl-2-acylglycerol. O-1-Alk-1-enyl-2-acyl-sn-glycero-3-phosphoethanolamine + H2O <=> 1-Alkenyl-2-acylglycerol + Ethanolamine phosphate (R07381, EC 3.1.4.3). Catalysed by phospholipase C: plcN.
- 3-(3-Hydroxyphenyl)propanoic acid <=> 3-(2,3-Dihydroxyphenyl)propanoate. 3-(3-Hydroxyphenyl)propanoic acid + Oxygen + NADH + H+ <=> 3-(2,3-Dihydroxyphenyl)propanoate + H2O + NAD+ (R06786, EC 1.14.13.127). Catalysed by 3-(3-hydroxy-phenyl)propionate hydroxylase: TUM18999_28400, mhpA.
- 5-Hydroxykynurenamine <=> 4,6-Dihydroxyquinoline. 5-Hydroxykynurenamine + H2O + Oxygen <=> 4,6-Dihydroxyquinoline + Ammonia + Hydrogen peroxide + H2O (R04908, EC 1.4.3.4). Catalysed by monoamine oxidase: TUM18999_05610, TUM18999_30990.
- Se-Methyl-L-selenocysteine <=> Methaneselenol. Se-Methyl-L-selenocysteine + H2O <=> Pyruvate + Ammonia + Methaneselenol (R09366, EC 4.4.1.1). Catalysed by cystathionine gamma-lyase: TUM18999_05430.
- L-Selenocysteine <=> L-Selenocystathionine. O-Phosphorylhomoserine + L-Selenocysteine <=> L-Selenocystathionine + Orthophosphate (R04944, EC 2.5.1.48). Catalysed by cystathionine gamma-synthase: mdeA.
- L-Selenocystathionine <=> Selenohomocysteine. L-Selenocystathionine + H2O <=> Selenohomocysteine + Ammonia + Pyruvate (R04941, EC 4.4.1.13). Catalysed by cysteine-S-conjugate beta-lyase: metC.
- Selenohomocysteine <=> L-Selenomethionine. Selenohomocysteine + 5-Methyltetrahydropteroyltri-L-glutamate <=> L-Selenomethionine + Tetrahydropteroyltri-L-glutamate (R09365, EC 2.1.1.13, 2.1.1.14). Catalysed by 5-methyltetrahydrofolate--homocysteine methyltransferase: metH; 5-methyltetrahydropteroyltriglutamate--homocysteine methyltransferase: metE.
- L-Selenomethionine <=> Methaneselenol. L-Selenomethionine + H2O <=> Methaneselenol + Ammonia + 2-Oxobutanoate (R04770, EC 4.4.1.1). Catalysed by cystathionine gamma-lyase: TUM18999_05430.
- L-Selenomethionine <=> Selenomethionyl-tRNA(Met). ATP + L-Selenomethionine + tRNA(Met) <=> AMP + Diphosphate + Selenomethionyl-tRNA(Met) (R04773, EC 6.1.1.10). Catalysed by methionyl-tRNA synthetase: metG (TUM18999_47910).
- L-Selenocysteine <=> L-Selenocystathionine. O-Succinyl-L-homoserine + L-Selenocysteine <=> L-Selenocystathionine + Succinate (R04946, EC 2.5.1.48). Catalysed by cystathionine gamma-synthase: mdeA.
- Guanosine 3'-phosphate <=> Guanosine. Guanosine 3'-phosphate + H2O <=> Guanosine + Orthophosphate (R02148, EC 3.1.3.6). Catalysed by 5'/3'-nucleotidase: surE.
- Ethanol <=> Acetaldehyde. Ethanol + 2 Ferricytochrome c <=> 2 Ferrocytochrome c + Acetaldehyde + 2 H+ (R05198, EC 1.1.2.8). Catalysed by alcohol dehydrogenase (cytochrome c): TUM18999_41900, exaA (TUM18999_41950).
- trans-3-Chloroallyl aldehyde <=> trans-3-Chloro-2-propene-1-ol. trans-3-Chloro-2-propene-1-ol + NAD+ <=> trans-3-Chloroallyl aldehyde + NADH + H+ (R05233, EC 1.1.1.1). Catalysed by S-(hydroxymethyl)glutathione dehydrogenase / alcohol dehydrogenase: adhC; alcohol dehydrogenase, propanol-preferring: adhA.
- cis-3-Chloroallyl aldehyde <=> cis-3-Chloro-2-propene-1-ol. cis-3-Chloro-2-propene-1-ol + NAD+ <=> cis-3-Chloroallyl aldehyde + NADH + H+ (R05234, EC 1.1.1.1). Catalysed by S-(hydroxymethyl)glutathione dehydrogenase / alcohol dehydrogenase: adhC; alcohol dehydrogenase, propanol-preferring: adhA.
- Chloroacetaldehyde <=> 2-Chloroethanol. 2-Chloroethanol + 2 Ferricytochrome c <=> Chloroacetaldehyde + 2 Ferrocytochrome c + 2 H+ (R05285, EC 1.1.2.8). Catalysed by alcohol dehydrogenase (cytochrome c): TUM18999_41900, exaA.
- Cobalt-precorrin 3 <=> Cobalt-precorrin 4. Cobalt-precorrin 3 + S-Adenosyl-L-methionine <=> Cobalt-precorrin 4 + S-Adenosyl-L-homocysteine (R05809, EC 2.1.1.131). Catalysed by cobalt-precorrin 5A hydrolase / cobalt-factor III methyltransferase / precorrin-3B C17-methyltransferase: cobJ.
- L-Allothreonine <=> Glycine. L-Allothreonine <=> Glycine + Acetaldehyde (R06171, EC 4.1.2.48). Catalysed by threonine aldolase: ltaE, TUM18999_42520.
- 2-Fluorobenzoate <=> 2-Fluorocyclohexadiene-cis,cis-1,2-diol-1-carboxylate. 2-Fluorobenzoate + NADH + H+ + Oxygen <=> 2-Fluorocyclohexadiene-cis,cis-1,2-diol-1-carboxylate + NAD+ (R08100, EC 1.14.12.10). Catalysed by benzoate/toluate 1,2-dioxygenase subunit alpha: xylX; benzoate/toluate 1,2-dioxygenase subunit beta: xylY; benzoate/toluate 1,2-dioxygenase reductase component: xylZ.
- 3-Fluorobenzoate <=> 5-Fluorocyclohexadiene-cis,cis-1,2-diol-1-carboxylate. 3-Fluorobenzoate + NADH + H+ + Oxygen <=> 5-Fluorocyclohexadiene-cis,cis-1,2-diol-1-carboxylate + NAD+ (R08109, EC 1.14.12.10). Catalysed by benzoate/toluate 1,2-dioxygenase subunit alpha: xylX; benzoate/toluate 1,2-dioxygenase subunit beta: xylY; benzoate/toluate 1,2-dioxygenase reductase component: xylZ.
- 5-Fluorocyclohexadiene-cis,cis-1,2-diol-1-carboxylate <=> 4-Fluorocatechol. 5-Fluorocyclohexadiene-cis,cis-1,2-diol-1-carboxylate + NAD+ <=> 4-Fluorocatechol + NADH + CO2 + H+ (R08112, EC 1.3.1.25). Catalysed by dihydroxycyclohexadiene carboxylate dehydrogenase: xylL.
- 4-Fluorocatechol <=> 3-Fluoro-cis,cis-muconate. 4-Fluorocatechol + Oxygen <=> 3-Fluoro-cis,cis-muconate (R08115, EC 1.13.11.1). Catalysed by catechol 1,2-dioxygenase: catA.
- 3-Fluoro-cis,cis-muconate <=> 4-Fluoromuconolactone (R08116, EC 5.5.1.1). Catalysed by muconate cycloisomerase: catB.
- 4-Fluorobenzoate <=> 4-Fluorocyclohexadiene-cis,cis-1,2-diol-1-carboxylate. 4-Fluorobenzoate + NADH + H+ + Oxygen <=> 4-Fluorocyclohexadiene-cis,cis-1,2-diol-1-carboxylate + NAD+ (R08110, EC 1.14.12.10). Catalysed by benzoate/toluate 1,2-dioxygenase subunit alpha: xylX; benzoate/toluate 1,2-dioxygenase subunit beta: xylY; benzoate/toluate 1,2-dioxygenase reductase component: xylZ.
- 4-Fluorocyclohexadiene-cis,cis-1,2-diol-1-carboxylate <=> 4-Fluorocatechol. 4-Fluorocyclohexadiene-cis,cis-1,2-diol-1-carboxylate + NAD+ <=> 4-Fluorocatechol + NADH + CO2 + H+ (R08113, EC 1.3.1.25). Catalysed by dihydroxycyclohexadiene carboxylate dehydrogenase: xylL.
- FADH2 <=> FAD. FADH2 + NAD+ <=> FAD + NADH + H+ (R09748, EC 1.5.1.36). Catalysed by 4-hydroxyphenylacetate 3-hydroxylase, reductase component: TUM18999_28950.
- Reduced riboflavin <=> Riboflavin. Reduced riboflavin + NAD+ <=> Riboflavin + NADH + H+ (R09750, EC 1.5.1.36). Catalysed by 4-hydroxyphenylacetate 3-hydroxylase, reductase component: TUM18999_28950.
- (S)-2-Aminobutanoate <=> 2-Oxobutanoate. (S)-2-Aminobutanoate + 2-Oxoglutarate <=> 2-Oxobutanoate + L-Glutamate (R10991, EC 2.6.1.42). Catalysed by branched-chain amino acid aminotransferase: ilvE.
- (S)-2-Aminobutanoate <=> gamma-L-Glutamyl-L-2-aminobutyrate. ATP + L-Glutamate + (S)-2-Aminobutanoate <=> ADP + Orthophosphate + gamma-L-Glutamyl-L-2-aminobutyrate (R10993, EC 6.3.2.2). Catalysed by glutamate---cysteine ligase: gshA.
- gamma-L-Glutamyl-L-2-aminobutyrate <=> Ophthalmate. ATP + gamma-L-Glutamyl-L-2-aminobutyrate + Glycine <=> ADP + Orthophosphate + Ophthalmate (R10994, EC 6.3.2.3). Catalysed by glutathione synthase: gshB.
- H. pylori KDO2-lipid IVA <=> Stearoyl-KDO2-lipid IVA. Octadecanoyl-[acyl-carrier protein] + H. pylori KDO2-lipid IVA <=> Stearoyl-KDO2-lipid IVA + Acyl-carrier protein (R12193, EC 2.3.1.-). Catalysed by Kdo2-lipid IVA lauroyltransferase/acyltransferase: TUM18999_00110, lpxL.
- Acyl-[acyl-carrier protein] <=> Acyl phosphate. Acyl-[acyl-carrier protein] + Orthophosphate <=> Acyl phosphate + Acyl-carrier protein (R12240, EC 2.3.1.274). Catalysed by phosphate acyltransferase: plsX (TUM18999_18500).
- 2-Aminoethylphosphonate <=> Phosphonoacetaldehyde. 2-Aminoethylphosphonate + Oxygen + H2O <=> Phosphonoacetaldehyde + Ammonia + Hydrogen peroxide (R13389, EC 1.5.3.27). Catalysed by 2-(methylaminoethyl)phosphonate oxidase: TUM18999_30520.
- Acyl-[acyl-carrier protein] + Malonyl-[acyl-carrier protein] <=> 3-Oxoacyl-[acyl-carrier protein] + CO2 + Acyl-carrier protein (R02768, EC 2.3.1.179, 2.3.1.41). Catalysed by 3-oxoacyl-[acyl-carrier-protein] synthase I: fabB, TUM18999_29920, TUM18999_55970; 3-oxoacyl-[acyl-carrier-protein] synthase II: TUM18999_18540, fabF2, TUM18999_56000.
- Magnesium protoporphyrin monomethyl ester + S-Adenosyl-L-methionine + H2O <=> 13(1)-Hydroxy-magnesium-protoporphyrin IX 13-monomethyl ester + 5'-Deoxyadenosine + L-Methionine (R06268, EC 1.21.98.3). Catalysed by anaerobic magnesium-protoporphyrin IX monomethyl ester cyclase: bchE (TUM18999_20090).
- 13(1)-Hydroxy-magnesium-protoporphyrin IX 13-monomethyl ester + S-Adenosyl-L-methionine <=> 13(1)-Oxo-magnesium-protoporphyrin IX 13-monomethyl ester + 5'-Deoxyadenosine + L-Methionine (R06269, EC 1.21.98.3). Catalysed by anaerobic magnesium-protoporphyrin IX monomethyl ester cyclase: bchE.
- 13(1)-Oxo-magnesium-protoporphyrin IX 13-monomethyl ester + S-Adenosyl-L-methionine <=> Divinylprotochlorophyllide + 5'-Deoxyadenosine + L-Methionine (R06270, EC 1.21.98.3). Catalysed by anaerobic magnesium-protoporphyrin IX monomethyl ester cyclase: bchE.

Other genes on the map
- TUM18999_11140: cbb3-type cytochrome c oxidase subunit I [K00404; EC 7.1.1.9]
- ccoN2 (TUM18999_37440): cbb3-type cytochrome c oxidase subunit I [K00404; EC 7.1.1.9]
- ccoN1 (TUM18999_37480): cbb3-type cytochrome c oxidase subunit I [K00404; EC 7.1.1.9]
- ccoO1_1 (TUM18999_37450): cbb3-type cytochrome c oxidase subunit II [K00405]
- ccoO1_2 (TUM18999_37490): cbb3-type cytochrome c oxidase subunit II [K00405]
- ccoP2 (TUM18999_37470): Cbb3-type cytochrome c oxidase subunit [K00406]
- ccoP1 (TUM18999_37510): Cbb3-type cytochrome c oxidase subunit [K00406]
- ccoQ2_1 (TUM18999_37460): cytochrome C oxidase cbb3-type subunit CcoQ [K00407]
- ccoQ2_2 (TUM18999_37500): cytochrome C oxidase cbb3-type subunit CcoQ [K00407]
- TUM18999_13220: ubiquinol-cytochrome c reductase iron-sulfur subunit [K00411; EC 7.1.1.8]
- TUM18999_13230: cytochrome b [K00412]
- TUM18999_13240: cytochrome c1 [K00413]
- TUM18999_59400: aminotransferase [K00507; EC 1.14.19.1]
- atpB (TUM18999_61660): ATP synthase subunit a [K02108]
- atpF (TUM18999_61640): ATP synthase subunit b [K02109]
- TUM18999_61650: hypothetical protein [K02110]
- atpA (TUM18999_61620): ATP synthase subunit alpha [K02111; EC 7.1.2.2, 7.2.2.1]
- atpD (TUM18999_61600): ATP synthase subunit beta [K02112; EC 7.1.2.2, 7.2.2.1]
- atpH (TUM18999_61630): ATP synthase subunit delta [K02113]
- atpC (TUM18999_61590): ATP synthase epsilon chain [K02114]
- atpG (TUM18999_61610): ATP synthase gamma chain [K02115]
- TUM18999_00590: cytochrome c oxidase assembly protein [K02258]
- coxA (TUM18999_00580): cytochrome c oxidase subunit 1 [K02274; EC 7.1.1.9]
- coxB (TUM18999_00570): cytochrome c oxidase subunit 2 [K02275; EC 7.1.1.9]
- coIII (TUM18999_00600): cytochrome c oxidase subunit III [K02276; EC 7.1.1.9]
- waaC (TUM18999_55590): heptosyltransferase I [K02841; EC 2.4.99.23]
- waaF (TUM18999_55600): heptosyltransferase II [K02843; EC 2.4.99.24]
- waaG (TUM18999_55580): UDP-glucose--(heptosyl) LPS alpha 1,3-glucosyltransferase WaaG [K02844; EC 2.4.1.-]
- rfaP (TUM18999_55570): lipopolysaccharide core heptose(I) kinase RfaP [K02848; EC 2.7.1.235]
- ftsI (TUM18999_13350): penicillin-binding protein 3 [K03587; EC 3.4.16.4]
- mtgA (TUM18999_05180): monofunctional biosynthetic peptidoglycan transglycosylase [K03814; EC 2.4.99.28]
- ndH (TUM18999_12150): NADH dehydrogenase [K03885; EC 1.6.5.9]
- TUM18999_29080: hypothetical protein [K03885; EC 1.6.5.9]
- mrcB (TUM18999_52170): penicillin-binding protein 1B [K05365; EC 2.4.99.28, 3.4.16.4]
- TUM18999_56150: peptidoglycan glycosyltransferase [K05366; EC 2.4.99.28, 3.4.16.4]
- TUM18999_53930: penicillin-binding protein 1C [K05367; EC 2.4.99.28]
- TUM18999_09660: peptidoglycan glycosyltransferase [K05515; EC 3.4.16.4]
- TUM18999_09700: D-alanyl-D-alanine carboxypeptidase [K07258; EC 3.4.16.4]
- TUM18999_17630: D-alanyl-D-alanine carboxypeptidase [K07259; EC 3.4.16.4, 3.4.21.-]
- TUM18999_34590: peptidase [K07260; EC 3.4.17.14]
- TUM18999_29630: cytochrome c [K08738]
- TUM18999_31890: hypothetical protein [K08738]
- pvdA (TUM18999_33900): L-ornithine N(5)-monooxygenase [K10531; EC 1.14.13.195, 1.14.13.196]
- TUM18999_15580: hypothetical protein [K21830; EC 3.1.3.75]
- desB (TUM18999_54490): acyl-CoA desaturase [K22769; EC 1.14.19.-]
- TUM18999_54500: oxidoreductase [K22770]

Modules complete in this genome
- Valine/isoleucine biosynthesis, pyruvate => valine / 2-oxobutanoate => isoleucine (M00019)
- Serine biosynthesis, glycerate-3P => serine (M00020)
- Cysteine biosynthesis, serine => cysteine (M00021)
- Shikimate pathway, phosphoenolpyruvate + erythrose-4P => chorismate (M00022)
- Tryptophan biosynthesis, chorismate => tryptophan (M00023)
- Phenylalanine biosynthesis, chorismate => phenylpyruvate => phenylalanine (M00024)
- Riboflavin biosynthesis, plants and bacteria, GTP => riboflavin/FMN/FAD (M00125)
- Tetrahydrofolate biosynthesis, GTP => THF (M00126)
- Histidine biosynthesis, PRPP => histidine (M00026)
- Ornithine biosynthesis, glutamate => ornithine (M00028)
- Methionine degradation (M00035)
- De novo purine biosynthesis, PRPP + glutamine => IMP (M00048)
- Adenine ribonucleotide biosynthesis, IMP => ADP,ATP (M00049)
- Guanine ribonucleotide biosynthesis, IMP => GDP,GTP (M00050)
- Pyrimidine ribonucleotide biosynthesis, UMP => UDP/UTP,CDP/CTP (M00052)
- Cytochrome c oxidase, cbb3-type (M00156)
- Deoxyribonucleotide biosynthesis, ADP/GDP/CDP/UDP => dATP/dGTP/dCTP/dUTP (M00053)
- Methionine salvage pathway (M00034)
- Leucine degradation, leucine => acetoacetate + acetyl-CoA (M00036)
- Tyrosine biosynthesis, chorismate => arogenate => tyrosine (M00040)
- beta-Oxidation, acyl-CoA synthesis (M00086)
- Polyamine biosynthesis, arginine => agmatine => putrescine => spermidine (M00133)
- CMP-KDO biosynthesis, ribulose-5P => CMP-KDO (M00063)
- ADP-LDmanHep biosynthesis, sedoheptulose-7P => ADP-LDmanHep (M00064)
- Cysteine biosynthesis, homocysteine + serine => cysteine (M00338)
- Tyrosine degradation, tyrosine => homogentisate (M00044)
- Histidine degradation, histidine => N-formiminoglutamate => glutamate (M00045)
- NADH:quinone oxidoreductase, prokaryotes (M00144)
- Succinate dehydrogenase, prokaryotes (M00149)
- Citrate cycle, first carbon oxidation, oxaloacetate => 2-oxoglutarate (M00010)
- Citrate cycle, second carbon oxidation, 2-oxoglutarate => oxaloacetate (M00011)
- Glycolysis, core module involving three-carbon compounds (M00002)
- Gluconeogenesis, oxaloacetate => fructose-6P (M00003)
- PRPP biosynthesis, ribose-5P => PRPP (M00005)
- NAD biosynthesis, aspartate => quinolinate => NAD (M00115)
- Ubiquinone biosynthesis, prokaryotes, chorismate (+ polyprenyl-PP) => ubiquinol (M00117)
- Glutathione biosynthesis, glutamate => glutathione (M00118)
- Pantothenate biosynthesis, valine/L-aspartate => pantothenate (M00119)
- Pentose phosphate pathway, non-oxidative phase, fructose-6P => ribose-5P (M00007)
- Entner-Doudoroff pathway, glucose-6P => glyceraldehyde-3P + pyruvate (M00008)
- Citrate cycle (TCA cycle, Krebs cycle) (M00009)
- Proline biosynthesis, glutamate => proline (M00015)
- Lysine biosynthesis, succinyl-DAP pathway, aspartate => lysine (M00016)
- Methionine biosynthesis, aspartate => homoserine => methionine (M00017)
- Threonine biosynthesis, aspartate => homoserine => threonine (M00018)
- Coenzyme A biosynthesis, pantothenate => CoA (M00120)
- Heme biosynthesis, plants and bacteria, glutamate => heme (M00121)
- Cobalamin biosynthesis, cobyrinate a,c-diamide => cobalamin (M00122)
- Biotin biosynthesis, pimeloyl-ACP/CoA => biotin (M00123)
- Pyridoxal phosphate biosynthesis, erythrose-4P => pyridoxal-P (M00124)
- Assimilatory sulfate reduction, sulfate => H2S (M00176)
- Homoprotocatechuate degradation, homoprotocatechuate => 2-oxohept-3-enedioate (M00533)
- Cytochrome bc1 complex respiratory unit (M00151)
- Cytochrome c oxidase, prokaryotes (M00155)
- UDP-Glc biosynthesis, Glc => UDP-Glc (M00549)
- Betaine biosynthesis, choline => betaine (M00555)
- Glycine cleavage system (M00621)
- Benzoate degradation, benzoate => catechol / methylbenzoate => methylcatechol (M00551)
- Anthranilate degradation, anthranilate => catechol (M00637)
- Catechol ortho-cleavage, catechol => 3-oxoadipate (M00568)
- Isoleucine biosynthesis, threonine => 2-oxobutanoate => isoleucine (M00570)
- Pimeloyl-ACP biosynthesis, BioC-BioH pathway, malonyl-ACP => pimeloyl-ACP (M00572)
- F-type ATPase, prokaryotes and chloroplasts (M00157)
- Phosphate acetyltransferase-acetate kinase pathway, acetyl-CoA => acetate (M00579)
- Leucine biosynthesis, 2-oxoisovalerate => 2-oxoisocaproate (M00432)
- Fatty acid biosynthesis, initiation (M00082)
- Fatty acid biosynthesis, elongation (M00083)
- Pyruvate oxidation, pyruvate => acetyl-CoA (M00307)
- beta-Oxidation (M00087)
- Phosphatidylethanolamine (PE) biosynthesis, PA => PS => PE (M00093)
- Arginine biosynthesis, ornithine => arginine (M00844)
- Siroheme biosynthesis, glutamyl-tRNA => siroheme (M00846)
- dTDP-L-Rha biosynthesis, Glc-1P => dTDP-L-Rha (M00793)
- Arginine succinyltransferase pathway, arginine => glutamate (M00879)
- Lipoic acid biosynthesis, plants and bacteria, octanoyl-ACP => dihydrolipoyl-E2/H (M00881)
- Molybdenum cofactor biosynthesis, GTP => molybdenum cofactor (M00880)
- Pyrimidine deoxyribonucleotide biosynthesis, UDP => dTTP (M00938)
- Betaine degradation, bacteria, betaine => pyruvate (M00975)
- D-Arginine racemization, D-arginine => L-arginine (M00947)
- Hydroxyproline degradation, trans-4-hydroxy-L-proline => 2-oxoglutarate (M00948)
- Proline degradation, proline => glutamate (M00970)
- Lysine degradation, bacteria, L-lysine => glutarate => succinate/acetyl-CoA (M00957)
- Guanine ribonucleotide degradation, GMP => Urate (M00959)
- UDP-GlcNAc biosynthesis, prokaryotes, Fru-6P => UDP-GlcNAc (M00909)
- Adenine ribonucleotide degradation, AMP => Urate (M00958)
- UDP-MurNAc biosynthesis, Fru-6P => UDP-MurNAc (M00995)
- PreQ1 biosynthesis, GTP => 7-Aminomethyl-7-deazaguanine (M00988)
- UDP-QuiNAc biosynthesis, UDP-GlcNAc => UDP-QuiNAc (M01009)
- UDP-MurNAc biosynthesis, anhMurNAc => UDP-MurNAc (M00996)
- Methylcitrate cycle (M00982)
- GDP-Man biosynthesis, Fru-6P => GDP-Man (M01000)

Related pathways
- Glycolysis / Gluconeogenesis; Citrate cycle (TCA cycle); Pentose phosphate pathway; Pentose and glucuronate interconversions; Fructose and mannose metabolism; Galactose metabolism; Ascorbate and aldarate metabolism; Fatty acid biosynthesis; Fatty acid degradation; Ubiquinone and other terpenoid-quinone biosynthesis; Oxidative phosphorylation; Arginine biosynthesis; Purine metabolism; Pyrimidine metabolism; Alanine, aspartate and glutamate metabolism; Glycine, serine and threonine metabolism; Monobactam biosynthesis; Cysteine and methionine metabolism; Valine, leucine and isoleucine degradation; Valine, leucine and isoleucine biosynthesis; Lysine biosynthesis; Lysine degradation; Arginine and proline metabolism; Carbapenem biosynthesis; Histidine metabolism; Tyrosine metabolism; Phenylalanine metabolism; Chlorocyclohexane and chlorobenzene degradation; Benzoate degradation; Fluorobenzoate degradation; Tryptophan metabolism; Phenylalanine, tyrosine and tryptophan biosynthesis; Novobiocin biosynthesis; beta-Alanine metabolism; Taurine and hypotaurine metabolism; Phosphonate and phosphinate metabolism; Selenocompound metabolism; Cyanoamino acid metabolism; D-Amino acid metabolism; Glutathione metabolism; Starch and sucrose metabolism; Amino sugar and nucleotide sugar metabolism; Streptomycin biosynthesis; Polyketide sugar unit biosynthesis; Acarbose and validamycin biosynthesis; Lipopolysaccharide biosynthesis; O-Antigen nucleotide sugar biosynthesis; Exopolysaccharide biosynthesis; Peptidoglycan biosynthesis; Teichoic acid biosynthesis; Glycerolipid metabolism; Inositol phosphate metabolism; Glycerophospholipid metabolism; Ether lipid metabolism; alpha-Linolenic acid metabolism; Pyruvate metabolism; Xylene degradation; Toluene degradation; Chloroalkane and chloroalkene degradation; Naphthalene degradation; Aminobenzoate degradation; Glyoxylate and dicarboxylate metabolism; Nitrotoluene degradation; Propanoate metabolism; Styrene degradation; Butanoate metabolism; C5-Branched dibasic acid metabolism; One carbon pool by folate; Methane metabolism; Carbon fixation by Calvin cycle; Other carbon fixation pathways; Thiamine metabolism; Riboflavin metabolism; Vitamin B6 metabolism; Nicotinate and nicotinamide metabolism; Pantothenate and CoA biosynthesis; Biotin metabolism; Lipoic acid metabolism; Folate biosynthesis; Atrazine degradation; Porphyrin metabolism; Terpenoid backbone biosynthesis; Limonene degradation; Pinene, camphor and geraniol degradation; Nitrogen metabolism; Sulfur metabolism; Caprolactam degradation; Biosynthesis of various other secondary metabolites; Biosynthesis of various plant secondary metabolites; Biosynthesis of unsaturated fatty acids
